AGORA2 Staphylococcus aureus M1062: Purine synthesis
Organism: Staphylococcus aureus M1062
11 reactions and 12 genes.

- N6-(1,2-Dicarboxyethyl)-AMP ⇌ AMP + Fumarate in the cytosol. adenylsuccinate lyase (EC 4.3.2.2), encoded by WUY_RS13385.
- (S)-2-[5-Amino-1-(5-phospho-D-ribosyl)imidazole-4-carboxamido]succinate ⇌ 5-Amino-1-(5-Phospho-D-ribosyl)imidazole-4-carboxamide + Fumarate in the cytosol. adenylosuccinate lyase (EC 4.3.2.2), encoded by WUY_RS13385.
- 10-Formyltetrahydrofolate + 5-Amino-1-(5-Phospho-D-ribosyl)imidazole-4-carboxamide ⇌ 5-Formamido-1-(5-phospho-D-ribosyl)imidazole-4-carboxamide + 5,6,7,8-Tetrahydrofolate in the cytosol. Phosphoribosylaminoimidazolecarboxamide Formyltransferase (EC 2.1.2.3), encoded by 1169262.3.947_12.peg.
- Water + IMP ⇌ 5-Formamido-1-(5-phospho-D-ribosyl)imidazole-4-carboxamide in the cytosol. IMP Cyclohydrolase (EC 2.1.2.3, 3.5.4.10), encoded by 1169262.3.947_12.peg.
- L-glutamine + Water + 5-Phospho-alpha-D-ribose 1-diphosphate → L-glutamate + Diphosphate + 5-Phospho-beta-D-ribosylamine in the cytosol. Glutamine Phosphoribosyldiphosphate Amidotransferase (EC 2.4.2.14), encoded by 1169262.3.944.peg.
- ATP + Glycine + 5-Phospho-beta-D-ribosylamine → ADP + N1-(5-Phospho-D-ribosyl)glycinamide + proton + hydrogenphosphate in the cytosol. phosphoribosylglycinamide synthetase (EC 6.3.4.13), encoded by 1169262.3.948.peg.
- 10-Formyltetrahydrofolate + N1-(5-Phospho-D-ribosyl)glycinamide → N2-Formyl-N1-(5-phospho-D-ribosyl)glycinamide + proton + 5,6,7,8-Tetrahydrofolate in the cytosol. phosphoribosylglycinamide formyltransferase, irreversible (EC 2.1.2.2), encoded by 1169262.3.946_3.peg.
- ATP + N2-Formyl-N1-(5-phospho-D-ribosyl)glycinamide + L-glutamine + Water → ADP + 2-(Formamido)-N1-(5-phospho-D-ribosyl)acetamidine + L-glutamate + proton + hydrogenphosphate in the cytosol. Phosphoribosylformylglycinamidine Synthase (EC 6.3.5.3), encoded by 1169262.3.941_7.peg or 1169262.3.942_6.peg or 1169262.3.943_5.peg.
- ATP + 2-(Formamido)-N1-(5-phospho-D-ribosyl)acetamidine → ADP + 5-amino-1-(5-phospho-D-ribosyl)imidazole + 2 proton + hydrogenphosphate in the cytosol. phosphoribosylaminoimidazole synthase (EC 6.3.3.1), encoded by 1169262.3.945_8.peg.
- 5-amino-1-(5-phospho-D-ribosyl)imidazole + ATP + Bicarbonate → 5-amino-1-(5-phospho-D-ribosyl)imidazole-4-carboxylate + ADP + proton + hydrogenphosphate in the cytosol. Phosphoribosylaminoimidazole carboxylase (EC 4.1.1.21), encoded by 1169262.3.938_22.peg or 1169262.3.939_15.peg.
- 5-amino-1-(5-phospho-D-ribosyl)imidazole-4-carboxylate + L-aspartate + ATP → (S)-2-[5-Amino-1-(5-phospho-D-ribosyl)imidazole-4-carboxamido]succinate + ADP + proton + hydrogenphosphate in the cytosol. phosphoribosylaminoimidazolesuccinocarboxamide synthase (EC 6.3.2.6), encoded by 1169262.3.940_10.peg.

Genes: WUY_RS13385, 1169262.3.947_12.peg, 1169262.3.938_22.peg, 1169262.3.939_15.peg, 1169262.3.946_3.peg, 1169262.3.944.peg, 1169262.3.948.peg, 1169262.3.945_8.peg, 1169262.3.940_10.peg, 1169262.3.941_7.peg, 1169262.3.942_6.peg, 1169262.3.943_5.peg